Energy Metabolism in an organism or community that the file does not name
Subsystem of bin_5_unicycler (gzampieri/coco_paper), a genome-scale metabolic model of an organism or community that the file does not name. It holds 15 reactions and 17 genes.
The model file names no subsystems; reactions are grouped by the subsystem or pathway that their identifiers have in BiGG, VMH, KEGG or MetaCyc, so a group may be only a fragment of its pathway.

- 2 Fe3+ [extracellular space] + Ubiquinol [cytosol] => 2 Fe2+ [extracellular space] + 2 H+ [extracellular space] + Ubiquinone [cytosol]. Quinon:iron(III) oxidoreductase, no gene assigned.
- 3 H+ [cytosol] + NADH [cytosol] + Ubiquinone [cytosol] => NAD+ [cytosol] + 2 H+ [extracellular space] + Ubiquinol [cytosol]. NADH dehydrogenase, encoded by bin_5_unicycler__1_1471 or bin_5_unicycler__1_54.
- Ferrocytochrome c C42H53FeN8O6S2 + Ferricytochrome c <=> Ferricytochrome b + Ferrocytochrome C in the cytosol. Cytochrome b Cytochrome c electron transfer, encoded by bin_5_unicycler__1_1857.
- Menaquinol 8 [cytosol] + 2 Ferricytochrome b [cytosol] => Menaquinone 8 [cytosol] + 2 H+ [periplasm] + 2 Ferrocytochrome c C42H53FeN8O6S2 [cytosol]. Cytochrome b Menaquinone oxidoreductase, encoded by bin_5_unicycler__1_102.
- FADH2 + Menaquinone 8 => FAD + Menaquinol 8 in the cytosol. Menaquinone:FAD oxidoreductase, encoded by (bin_5_unicycler__1_1588 and bin_5_unicycler__1_1589) or (bin_5_unicycler__1_1422 and bin_5_unicycler__1_1588 and bin_5_unicycler__1_1589).
- H+ [cytosol] + Menaquinol 8 [cytosol] + 2 Ferricytochrome c [cytosol] => Menaquinone 8 [cytosol] + 3 H+ [periplasm] + 2 Ferrocytochrome C [cytosol]. Menaquinone cytochrome oxidoreductase (periplasmic) 3 proton translocated / 2e-, encoded by bin_5_unicycler__1_1055 or bin_5_unicycler__1_13.
- 3 H+ [cytosol] + Menaquinone 8 [cytosol] + Formate [periplasm] => Menaquinol 8 [cytosol] + CO2 [periplasm] + 2 H+ [periplasm]. Formate Dehydrogenase (menaquinone-8) (periplasm) 2 protons (EC 1.2.2.1), encoded by bin_5_unicycler__1_1874 and bin_5_unicycler__1_1875 and bin_5_unicycler__1_261.
- 3 H+ + NADH + Ferredoxin (reduced form 4:2) => 2 H2 + NAD+ + Ferredoxin (oxidized form 4:2) in the cytosol. Ferredoxin NADH linked hydrogenase, encoded by bin_5_unicycler__1_1471 or (bin_5_unicycler__1_1472 and bin_5_unicycler__1_1499).
- 2 H2 + NADP+ + Ferredoxin (oxidized form 4:2) <=> 3 H+ + NADPH + Ferredoxin (reduced form 4:2) in the cytosol. Ferredoxin NADPH linked hydrogenase, encoded by bin_5_unicycler__1_1471 or (bin_5_unicycler__1_1472 and bin_5_unicycler__1_1499).
- FADH2 + 2 NAD+ + Ferredoxin (reduced form 4:2) <=> FAD + 2 NADH + Ferredoxin (oxidized form 4:2) in the cytosol. NAD:FAD oxidoreductase, encoded by bin_5_unicycler__1_1588 and bin_5_unicycler__1_1589.
- Outer Membrane Cytochrome c type reduced 1(low potential) [extracellular space] + Periplasmic cytochromes c type oxidized [periplasm] => Outer Membrane Cytochrome c type oxidized (low potential) [extracellular space] + Periplasmic cytochromes c type - reduced [periplasm]. Outer Membrane Cytochrome Periplasmic Cytochrome redox (electrons in), no gene assigned.
- Outer Membrane Cytochrome c type oxidized (high potential) [extracellular space] + Periplasmic cytochromes c type - reduced [periplasm] => Outer Membrane Cytochrome c reduced (high potential) [extracellular space] + Periplasmic cytochromes c type oxidized [periplasm]. Outer Membrane Cytochrome Periplasmic Cytochrome redox (electrons Out), encoded by bin_5_unicycler__1_103.
- H+ [cytosol] + Ferricytochrome c [cytosol] + Periplasmic cytochromes c type - reduced [periplasm] => H+ [periplasm] + Ferrocytochrome C [cytosol] + Periplasmic cytochromes c type oxidized [periplasm]. Periplasmic Cytochromes Intracellular cytochrome electron transfer (proton coupled, 1 H+ in), encoded by bin_5_unicycler__1_103 and bin_5_unicycler__1_1857.
- NADH + 2 Rubredoxin oxidized => H+ + NAD+ + 2 Rubredoxin reduced in the cytosol. Rubredoxin oxidoreductase, encoded by bin_5_unicycler__1_1574.
- 4 H+ + O2 + 4 Rubredoxin reduced => 2 H2O + 4 Rubredoxin oxidized in the cytosol. Rubredoxin oxygen reductase, encoded by bin_5_unicycler__1_899 or (bin_5_unicycler__1_1574 and bin_5_unicycler__1_899).